Arginine and proline metabolism in Secundilactobacillus collinoides
Subsystem of Lactobacillus collinoides strain 237 (Tjmoutinho/Lactobacillus), a genome-scale metabolic model of Secundilactobacillus collinoides. It holds 25 reactions and 24 genes.
The model file names no subsystems; reactions are grouped by the subsystem or pathway that their identifiers have in BiGG, VMH, KEGG or MetaCyc, so a group may be only a fragment of its pathway.

- H2O + H+ + Creatinine <-> NH3 + N-Methylhydantoin in the cytosol. Creatinine iminohydrolase (EC 3.5.4.1, 3.5.4.21), encoded by 33960_._6_._peg_._330.
- NH3 + 2,5-Dioxopentanoate -> H2O + H+ + 1-Pyrroline-4-hydroxy-2-carboxylate in the cytosol. 1-Pyrroline-4-hydroxy-2-carboxylate aminohydrolase (decyclizing) (EC 3.5.4.22), encoded by 33960_._6_._peg_._328.
- H2O + NADP + gamma-glutamyl-gamma-butyraldehyde -> NADPH + 2 H+ + gamma-Glutamyl-GABA in the cytosol. gamma-glutamyl-gamma aminobutyric acid dehydrogenase (EC 1.2.1.-), encoded by 33960_._6_._peg_._207.
- H2O + L-Arginine -> NH3 + Citrulline in the cytosol. L-Arginine iminohydrolase (EC 3.5.3.6), encoded by 33960_._6_._peg_._1154 or 33960_._6_._peg_._1154.
- 2-Oxoglutarate + N-Acetylornithine <-> L-Glutamate + 2-Acetamido-5-oxopentanoate in the cytosol. N2-Acetyl-L-ornithine:2-oxoglutarate aminotransferase (EC 2.6.1.11), encoded by 33960_._6_._peg_._1002.
- ATP + L-Glutamate <-> ADP + L-Glutamyl 5-phosphate in the cytosol. ATP:L-glutamate 5-phosphotransferase (EC 2.7.2.11), encoded by 33960_._6_._peg_._1073.
- NADPH + H+ + L-Glutamyl 5-phosphate -> NADP + Phosphate + L-Glutamate5-semialdehyde in the cytosol. L-glutamate-5-semialdehyde:NADP+ 5-oxidoreductase (phosphorylating) (EC 1.2.1.41), encoded by 33960_._6_._peg_._1072.
- L-Glutamate5-semialdehyde -> H2O + H+ + 1-Pyrroline-5-carboxylate in the cytosol. L-glutamate 5-semialdehyde dehydratase (spontaneous), no gene assigned.
- NADP + L-Proline <-> NADPH + 2 H+ + 1-Pyrroline-5-carboxylate in the cytosol. L-Proline:NADP+ 5-oxidoreductase (EC 1.5.1.2), encoded by 33960_._6_._peg_._1815.
- NAD + L-Proline <-> NADH + 2 H+ + 1-Pyrroline-5-carboxylate in the cytosol. L-Proline:NAD+ 5-oxidoreductase (EC 1.5.1.2), encoded by 33960_._6_._peg_._1815.
- Acetyl-CoA + L-Glutamate -> CoA + H+ + N-Acetyl-L-glutamate in the cytosol. Acetyl-CoA:L-glutamate N-acetyltransferase (EC 2.3.1.1), encoded by 33960_._6_._peg_._999.
- L-Glutamate + N-Acetylornithine <-> Ornithine + N-Acetyl-L-glutamate in the cytosol. N2-Acetyl-L-ornithine:L-glutamate N-acetyltransferase (EC 2.3.1.35), encoded by 33960_._6_._peg_._999.
- Ornithine + H+ -> CO2 + Putrescine in the cytosol. L-ornithine carboxy-lyase (putrescine-forming) (EC 4.1.1.17), encoded by 33960_._6_._peg_._213.
- L-Arginine + GABA <-> Ornithine + 4-Guanidinobutanoate in the cytosol. L-Arginine:4-aminobutanoate amidinotransferase (EC 2.1.4.1), encoded by 33960_._6_._peg_._1337 or 33960_._6_._peg_._85 or 33960_._6_._peg_._957.
- Ornithine + Carbamoylphosphate -> Phosphate + H+ + Citrulline in the cytosol. Carbamoyl-phosphate:L-ornithine carbamoyltransferase (EC 2.1.3.3), encoded by 33960_._6_._peg_._1153.
- H2O + 4-Guanidinobutanoate <-> Urea + GABA in the cytosol. 4-Guanidinobutanoate amidinohydrolase (EC 3.5.3.7), encoded by 33960_._6_._peg_._186.
- ATP + N-Acetyl-L-glutamate <-> ADP + n-acetylglutamyl-phosphate in the cytosol. ATP:N-acetyl-L-glutamate 5-phosphotransferase (EC 2.7.2.8), encoded by 33960_._6_._peg_._1000 or 33960_._6_._peg_._1000.
- NADPH + H+ + n-acetylglutamyl-phosphate -> NADP + Phosphate + 2-Acetamido-5-oxopentanoate in the cytosol. N-acetyl-L-glutamate-5-semialdehyde:NADP+ 5-oxidoreductase (phosphrylating) (EC 1.2.1.38), encoded by 33960_._6_._peg_._998.
- H2O + 4-Guanidinobutanamide -> NH3 + 4-Guanidinobutanoate in the cytosol. 4-Guanidinobutanamide amidohydrolase (EC 3.5.1.4), encoded by 33960_._6_._peg_._557.
- Carbamoylphosphate + N-Acetylornithine -> Phosphate + H+ + N-Acetyl-L-citrulline in the cytosol. carbamoyl-phosphate:N2-acetyl-L-ornithine carbamoyltransferase (EC 2.1.3.9), encoded by 33960_._6_._peg_._958.
- H2O + NAD + 4-Aminobutanal -> NADH + 2 H+ + GABA in the cytosol. 4-aminobutanal:NAD+ 1-oxidoreductase (EC 1.2.1.-, 1.2.1.19, 1.2.1.3), encoded by 33960_._6_._peg_._207 or 33960_._6_._peg_._2375.
- H2O + NAD + gamma-glutamyl-gamma-butyraldehyde -> NADH + 2 H+ + gamma-Glutamyl-GABA in the cytosol. rxn05126 (EC 1.2.1.-), encoded by 33960_._6_._peg_._207.
- 2 H2O + 2 H+ + N2-Succinyl-L-arginine -> CO2 + 2 NH3 + N2-Succinyl-L-ornithine in the cytosol. N2-succinyl-L-arginine iminohydrolase (decarboxylating) (EC 2.6.1.69, 3.5.3.23), encoded by 33960_._6_._peg_._1154.
- H2O + 3 H+ + Allophanate -> 2 CO2 + 2 NH3 in the cytosol. Urea-1-carboxylate amidohydrolase (EC 3.5.1.54), encoded by 33960_._6_._peg_._3100 and 33960_._6_._peg_._3101.
- H2O + Agmatine -> NH3 + N-Carbamoylputrescine in the cytosol. Agmatine iminohydrolase (EC 3.5.3.12), encoded by 33960_._6_._peg_._1505 or 33960_._6_._peg_._1507.

Genes: 33960_._6_._peg_._1073, 33960_._6_._peg_._999, 33960_._6_._peg_._330, 33960_._6_._peg_._213, 33960_._6_._peg_._328, 33960_._6_._peg_._207, 33960_._6_._peg_._1154, 33960_._6_._peg_._1002, 33960_._6_._peg_._557, 33960_._6_._peg_._186, 33960_._6_._peg_._1000, 33960_._6_._peg_._1815, 33960_._6_._peg_._958, 33960_._6_._peg_._1337, 33960_._6_._peg_._85, 33960_._6_._peg_._957, 33960_._6_._peg_._2375, 33960_._6_._peg_._1072, 33960_._6_._peg_._998, 33960_._6_._peg_._3100, 33960_._6_._peg_._3101, 33960_._6_._peg_._1505, 33960_._6_._peg_._1507, 33960_._6_._peg_._1153